Pathway: Carbon metabolism - Methanobrevibacter smithii
KEGG pathway msi01200
Organism: Methanobrevibacter smithii (Prokaryotes > Archaea > Methanobacteriota > Methanobrevibacter)
The steps and any description are KEGG's general ones. This genome's genes are matched to them by orthology.
Class: Pathway map

Carbon metabolism is the most basic aspect of life. This map presents an overall view of central carbon metabolism, where the number of carbons is shown for each compound denoted by a circle, excluding a cofactor (CoA, CoM, THF, or THMPT) that is replaced by an asterisk. The map contains carbon utilization pathways of glycolysis (map00010), pentose phosphate pathway (map00030), and citrate cycle (map00020), and six known carbon fixation pathways (map00710 and map00720) as well as some pathways of methane metabolism (map00680). The six carbon fixation pathways are: (1) reductive pentose phosphate cycle (Calvin cycle) in plants and cyanobacteria that perform oxygenic photosynthesis, (2) reductive citrate cycle in photosynthetic green sulfur bacteria and some chemolithoautotrophs, (3) 3-hydroxypropionate bi-cycle in photosynthetic green nonsulfur bacteria, two variants of 4-hydroxybutyrate pathways in Crenarchaeota called (4) hydroxypropionate-hydroxybutyrate cycle and (5) dicarboxylate-hydroxybutyrate cycle, and (6) reductive acetyl-CoA pathway in methanogenic bacteria.

Methanogenesis, CO2 => methane (module M00567, complete in this genome):
1. CO2 <=> Formylmethanofuran. Formylmethanofuran + 2 Oxidized ferredoxin + H2O <=> Methanofuran + 2 Reduced ferredoxin + CO2 + 2 H+ (R03015, EC 1.2.7.12). Catalysed by formylmethanofuran dehydrogenase subunit A: Msm_1413; formylmethanofuran dehydrogenase subunit B: Msm_1412; formylmethanofuran dehydrogenase subunit C: Msm_1414; formylmethanofuran dehydrogenase subunit D: Msm_1411; 4Fe-4S ferredoxin: Msm_1408; 4Fe-4S ferredoxin: Msm_0783, Msm_1409; 4Fe-4S ferredoxin: Msm_1410.
2. Formylmethanofuran => 5-Formyl-5,6,7,8-tetrahydromethanopterin. Formylmethanofuran + 5,6,7,8-Tetrahydromethanopterin <=> Methanofuran + 5-Formyl-5,6,7,8-tetrahydromethanopterin (R03390, EC 2.3.1.101). Catalysed by formylmethanofuran--tetrahydromethanopterin N-formyltransferase: Msm_0308, Msm_1092.
3. 5-Formyl-5,6,7,8-tetrahydromethanopterin <=> 5,10-Methenyltetrahydromethanopterin. 5,10-Methenyltetrahydromethanopterin + H2O <=> 5-Formyl-5,6,7,8-tetrahydromethanopterin + H+ (R03464, EC 3.5.4.27). Catalysed by methenyltetrahydromethanopterin cyclohydrolase: Msm_1723.
4. 5,10-Methenyltetrahydromethanopterin => 5,10-Methylenetetrahydromethanopterin. 5,10-Methylenetetrahydromethanopterin + Coenzyme F420 + H+ <=> 5,10-Methenyltetrahydromethanopterin + Reduced coenzyme F420 (R04456, EC 1.5.98.1). Catalysed by methylenetetrahydromethanopterin dehydrogenase: Msm_1204. Alternatively: 5,10-Methenyltetrahydromethanopterin + Hydrogen <=> 5,10-Methylenetetrahydromethanopterin + H+ (R04455, EC 1.12.98.2). Catalysed by 5,10-methenyltetrahydromethanopterin hydrogenase: Msm_0572.
5. 5,10-Methylenetetrahydromethanopterin => 5-Methyl-5,6,7,8-tetrahydromethanopterin. 5,10-Methylenetetrahydromethanopterin + Reduced coenzyme F420 <=> 5-Methyl-5,6,7,8-tetrahydromethanopterin + Coenzyme F420 (R04464, EC 1.5.98.2). Catalysed by 5,10-methylenetetrahydromethanopterin reductase: Msm_0542.
6. 5-Methyl-5,6,7,8-tetrahydromethanopterin + Coenzyme M => 2-(Methylthio)ethanesulfonate. 5-Methyl-5,6,7,8-tetrahydromethanopterin + Coenzyme M + 2 Sodium cation(side 1) <=> 5,6,7,8-Tetrahydromethanopterin + 2-(Methylthio)ethanesulfonate + 2 Sodium cation(side 2) (R04347, EC 7.2.1.4). Catalysed by tetrahydromethanopterin S-methyltransferase subunit A: Msm_1010; tetrahydromethanopterin S-methyltransferase subunit B: Msm_1011; tetrahydromethanopterin S-methyltransferase subunit C: Msm_1012; tetrahydromethanopterin S-methyltransferase subunit D: Msm_1013; tetrahydromethanopterin S-methyltransferase subunit E: Msm_1014; tetrahydromethanopterin S-methyltransferase subunit F: Msm_1009; tetrahydromethanopterin S-methyltransferase subunit G: Msm_1008; tetrahydromethanopterin S-methyltransferase subunit H: Msm_0627, Msm_1007.
7. 2-(Methylthio)ethanesulfonate + Coenzyme B => Methane + Coenzyme M 7-mercaptoheptanoylthreonine-phosphate heterodisulfide. Coenzyme B + 2-(Methylthio)ethanesulfonate <=> Coenzyme M 7-mercaptoheptanoylthreonine-phosphate heterodisulfide + Methane (R04541, EC 2.8.4.1). Catalysed by methyl-coenzyme M reductase alpha subunit: Msm_0902, Msm_1015; methyl-coenzyme M reductase beta subunit: Msm_0905, Msm_1019; methyl-coenzyme M reductase gamma subunit: Msm_0903, Msm_1016.
8. Coenzyme M 7-mercaptoheptanoylthreonine-phosphate heterodisulfide => Coenzyme B + Coenzyme M. Coenzyme B + Coenzyme M + 2 Oxidized ferredoxin <=> Coenzyme M 7-mercaptoheptanoylthreonine-phosphate heterodisulfide + 2 Reduced ferredoxin + 2 H+ (R11931, EC 1.8.7.3). Catalysed by heterodisulfide reductase subunit A2: Msm_1336; heterodisulfide reductase subunit B2: Msm_0795; heterodisulfide reductase subunit C2: Msm_0796; heterodisulfide reductase subunit A1: Msm_0082; heterodisulfide reductase subunit B1: Msm_0083; heterodisulfide reductase subunit C1: Msm_0084. Alternatively: Coenzyme B + Coenzyme M + 2 Coenzyme F420 + 2 Reduced ferredoxin + 2 H+ <=> Coenzyme M 7-mercaptoheptanoylthreonine-phosphate heterodisulfide + 2 Reduced coenzyme F420 + 2 Oxidized ferredoxin (R11928, EC 1.8.98.4). Catalysed by heterodisulfide reductase subunit A2: Msm_1336; heterodisulfide reductase subunit B2: Msm_0795; heterodisulfide reductase subunit C2: Msm_0796. Alternatively: Coenzyme B + Coenzyme M + 2 Reduced ferredoxin + 2 H+ <=> Coenzyme M 7-mercaptoheptanoylthreonine-phosphate heterodisulfide + 2 Oxidized ferredoxin + 2 Hydrogen (R11943, EC 1.8.98.5). Catalysed by heterodisulfide reductase subunit A2: Msm_1336; heterodisulfide reductase subunit B2: Msm_0795; heterodisulfide reductase subunit C2: Msm_0796; F420-non-reducing hydrogenase large subunit: Msm_0999; F420-non-reducing hydrogenase iron-sulfur subunit: Msm_1001, Msm_1461; F420-non-reducing hydrogenase small subunit: Msm_1000. Alternatively: Coenzyme B + Coenzyme M + 2 Reduced ferredoxin + 2 CO2 + 2 H+ <=> Coenzyme M 7-mercaptoheptanoylthreonine-phosphate heterodisulfide + 2 Oxidized ferredoxin + 2 Formate (R11944, EC 1.8.98.6). Catalysed by formate dehydrogenase (coenzyme F420) beta subunit: Msm_1405, Msm_1462; heterodisulfide reductase subunit A2: Msm_1336; heterodisulfide reductase subunit B2: Msm_0795; heterodisulfide reductase subunit C2: Msm_0796; F420-non-reducing hydrogenase iron-sulfur subunit: Msm_1001, Msm_1461; formate dehydrogenase (coenzyme F420) alpha subunit: Msm_1404, Msm_1463.

Pentose phosphate pathway, archaea, fructose-6P => ribose-5P (module M00580, complete in this genome):
1. D-Fructose 6-phosphate <=> D-arabino-Hex-3-ulose 6-phosphate. D-arabino-Hex-3-ulose 6-phosphate <=> D-Fructose 6-phosphate (R05339, EC 5.3.1.27). Catalysed by 6-phospho-3-hexuloisomerase: Msm_1391.
2. D-arabino-Hex-3-ulose 6-phosphate <=> D-Ribulose 5-phosphate. D-Ribulose 5-phosphate + Formaldehyde <=> D-arabino-Hex-3-ulose 6-phosphate (R05338, EC 4.1.2.43). Catalysed by 3-hexulose-6-phosphate synthase: Msm_0426; bifunctional enzyme Fae/Hps: Msm_1213.
3. D-Ribulose 5-phosphate <=> D-Ribose 5-phosphate. D-Ribose 5-phosphate <=> D-Ribulose 5-phosphate (R01056, EC 5.3.1.6). Catalysed by ribose 5-phosphate isomerase A: Msm_0284.

Cysteine biosynthesis, serine => cysteine (module M00021, complete in this genome):
1. L-Serine => O-Acetyl-L-serine. L-Serine + Acetyl-CoA <=> O-Acetyl-L-serine + CoA (R00586, EC 2.3.1.30). Catalysed by serine O-acetyltransferase: Msm_0270.
2. O-Acetyl-L-serine + Hydrogen sulfide => L-Cysteine. O-Acetyl-L-serine + Hydrogen sulfide <=> L-Cysteine + Acetate (R00897, EC 2.5.1.47). Catalysed by cysteine synthase: Msm_0271.

Glycolysis (Embden-Meyerhof pathway), glucose => pyruvate (module M00001, partly present):
1. alpha-D-Glucose => alpha-D-Glucose 6-phosphate. Reaction R01786 or R02189 or R09085. No gene is listed for this step.
2. alpha-D-Glucose 6-phosphate <=> D-Fructose 6-phosphate. Reaction R13199. No gene is listed for this step.
3. D-Fructose 6-phosphate => D-Fructose 1,6-bisphosphate. Reaction R00756 or R05805. No gene is listed for this step.
4. D-Fructose 1,6-bisphosphate <=> Glycerone phosphate + D-Glyceraldehyde 3-phosphate (R01068, EC 4.1.2.13). Catalysed by fructose 1,6-bisphosphate aldolase/phosphatase: Msm_0615; fructose-bisphosphate aldolase / 2-amino-3,7-dideoxy-D-threo-hept-6-ulosonate synthase: Msm_0056.
5. Glycerone phosphate <=> D-Glyceraldehyde 3-phosphate. D-Glyceraldehyde 3-phosphate <=> Glycerone phosphate (R01015, EC 5.3.1.1). Catalysed by triosephosphate isomerase (TIM): Msm_0919.
6. D-Glyceraldehyde 3-phosphate <=> 3-Phospho-D-glyceroyl phosphate. D-Glyceraldehyde 3-phosphate + Orthophosphate + NAD+ <=> 3-Phospho-D-glyceroyl phosphate + NADH + H+ (R01061, EC 1.2.1.59). Catalysed by glyceraldehyde-3-phosphate dehydrogenase (NAD(P)+) (phosphorylating): Msm_0962. Alternatively: D-Glyceraldehyde 3-phosphate + Orthophosphate + NADP+ <=> 3-Phospho-D-glyceroyl phosphate + NADPH + H+ (R01063, EC 1.2.1.59). Catalysed by glyceraldehyde-3-phosphate dehydrogenase (NAD(P)+) (phosphorylating): Msm_0962.
7. 3-Phospho-D-glyceroyl phosphate <=> 3-Phospho-D-glycerate. ATP + 3-Phospho-D-glycerate <=> ADP + 3-Phospho-D-glyceroyl phosphate (R01512, EC 2.7.2.3). Catalysed by phosphoglycerate kinase: Msm_0918.
8. 3-Phospho-D-glycerate <=> 2-Phospho-D-glycerate. 2-Phospho-D-glycerate <=> 3-Phospho-D-glycerate (R01518, EC 5.4.2.12). Catalysed by 2,3-bisphosphoglycerate-independent phosphoglycerate mutase: Msm_0153, Msm_0657.
9. 2-Phospho-D-glycerate <=> Phosphoenolpyruvate. 2-Phospho-D-glycerate <=> Phosphoenolpyruvate + H2O (R00658, EC 4.2.1.11). Catalysed by enolase 1/2/3: Msm_1435.
10. Phosphoenolpyruvate => Pyruvate. Reaction R00200. No gene is listed for this step.

Incomplete reductive citrate cycle, acetyl-CoA => oxoglutarate (module M00620, partly present):
1. Acetyl-CoA <=> Pyruvate. 2 Reduced ferredoxin + Acetyl-CoA + CO2 + 2 H+ <=> 2 Oxidized ferredoxin + Pyruvate + CoA (R01196, EC 1.2.7.1, 1.2.7.11). Catalysed by pyruvate ferredoxin oxidoreductase alpha subunit: Msm_0559; pyruvate ferredoxin oxidoreductase beta subunit: Msm_0560; pyruvate ferredoxin oxidoreductase delta subunit: Msm_0558; pyruvate ferredoxin oxidoreductase gamma subunit: Msm_0557; 2-oxoglutarate/2-oxoacid ferredoxin oxidoreductase subunit alpha: Msm_0927; 2-oxoglutarate/2-oxoacid ferredoxin oxidoreductase subunit beta: Msm_0926.
2. Pyruvate => Oxaloacetate. ATP + Pyruvate + HCO3- <=> ADP + Orthophosphate + Oxaloacetate (R00344, EC 6.4.1.1). Catalysed by pyruvate carboxylase subunit A: Msm_0765; pyruvate carboxylase subunit B: Msm_0939.
3. Oxaloacetate <=> (S)-Malate. Reaction R00342. No gene is listed for this step.
4. (S)-Malate <=> Fumarate. (S)-Malate <=> Fumarate + H2O (R01082, EC 4.2.1.2). Catalysed by fumarate hydratase subunit alpha: Msm_0447, Msm_0563; fumarate hydratase subunit beta: Msm_0769, Msm_0929.
5. Fumarate <=> Succinate. Fumarate + Coenzyme M + Coenzyme B <=> Succinate + Coenzyme M 7-mercaptoheptanoylthreonine-phosphate heterodisulfide (R10660, EC 1.3.4.1). Catalysed by fumarate reductase (CoM/CoB) subunit A: Msm_1258; fumarate reductase (CoM/CoB) subunit B: Msm_0393.
6. Succinate <=> Succinyl-CoA. ATP + Succinate + CoA <=> ADP + Orthophosphate + Succinyl-CoA (R00405, EC 6.2.1.5). Catalysed by succinyl-CoA synthetase alpha subunit: Msm_0228; succinyl-CoA synthetase beta subunit: Msm_0924.
7. Succinyl-CoA <=> 2-Oxoglutarate. 2 Reduced ferredoxin + Succinyl-CoA + CO2 + 2 H+ <=> 2 Oxidized ferredoxin + 2-Oxoglutarate + CoA (R01197, EC 1.2.7.11, 1.2.7.3). Catalysed by 2-oxoglutarate/2-oxoacid ferredoxin oxidoreductase subunit alpha: Msm_0927; 2-oxoglutarate/2-oxoacid ferredoxin oxidoreductase subunit beta: Msm_0926; 2-oxoglutarate ferredoxin oxidoreductase subunit delta: Msm_0928; 2-oxoglutarate ferredoxin oxidoreductase subunit gamma: Msm_0925.

Serine biosynthesis, glycerate-3P => serine (module M00020, partly present):
1. 3-Phospho-D-glycerate => 3-Phosphonooxypyruvate. 3-Phospho-D-glycerate + NAD+ <=> 3-Phosphonooxypyruvate + NADH + H+ (R01513, EC 1.1.1.95). Catalysed by D-3-phosphoglycerate dehydrogenase / 2-oxoglutarate reductase: Msm_0457.
2. 3-Phosphonooxypyruvate => O-Phospho-L-serine. Reaction R04173. No gene is listed for this step.
3. O-Phospho-L-serine => L-Serine. O-Phospho-L-serine + H2O <=> L-Serine + Orthophosphate (R00582, EC 3.1.3.3). Catalysed by phosphoserine phosphatase: Msm_0719.

Further reactions:
  (S)-3-Hydroxybutanoyl-CoA <=> Acetoacetyl-CoA. (S)-3-Hydroxybutanoyl-CoA + NAD+ <=> Acetoacetyl-CoA + NADH + H+ (R01975, EC 1.1.1.35). Catalysed by 3-hydroxyacyl-CoA dehydrogenase: Msm_0965.
  Acetoacetyl-CoA <=> Acetyl-CoA. 2 Acetyl-CoA <=> CoA + Acetoacetyl-CoA (R00238, EC 2.3.1.9). Catalysed by acetyl-CoA C-acetyltransferase: Msm_1562.
  Pyruvate => Phosphoenolpyruvate. ATP + Pyruvate + H2O <=> AMP + Phosphoenolpyruvate + Orthophosphate (R00199, EC 2.7.9.2). Catalysed by pyruvate, water dikinase: Msm_0988.
  D-Fructose 1,6-bisphosphate => D-Fructose 6-phosphate. D-Fructose 1,6-bisphosphate + H2O <=> D-Fructose 6-phosphate + Orthophosphate (R00762, EC 3.1.3.11). Catalysed by fructose 1,6-bisphosphate aldolase/phosphatase: Msm_0615.
  Glycine => L-Serine. 5,10-Methylenetetrahydrofolate + Glycine + H2O <=> Tetrahydrofolate + L-Serine (R00945, EC 2.1.2.1). Catalysed by glycine hydroxymethyltransferase: Msm_1337.
  Glycine => Ammonia. Glycine + Tetrahydrofolate + NAD+ <=> 5,10-Methylenetetrahydrofolate + Ammonia + CO2 + NADH + H+ (R01221, EC 1.4.1.27). Catalysed by dihydrolipoyl dehydrogenase: Msm_0637.
  Acetate => Acetyl-CoA. ATP + Acetate + CoA <=> AMP + Diphosphate + Acetyl-CoA (R00235, EC 6.2.1.1). Catalysed by acetyl-CoA synthetase: Msm_0330.
  CO2 <=> CO. CO + H2O + 2 Oxidized ferredoxin <=> CO2 + 2 Reduced ferredoxin + 2 H+ (R07157, EC 1.2.7.4). Catalysed by anaerobic carbon-monoxide dehydrogenase iron sulfur subunit: Msm_0561.
  Dihydrolipoylprotein => Lipoylprotein. Dihydrolipoylprotein + NAD+ <=> Lipoylprotein + NADH + H+ (R03815, EC 1.8.1.4). Catalysed by dihydrolipoyl dehydrogenase: Msm_0637.
  Methanol => 2-(Methylthio)ethanesulfonate. Methanol + Coenzyme M <=> 2-(Methylthio)ethanesulfonate + H2O (R09098, EC 2.1.1.246, 2.1.1.90). Catalysed by methanol---5-hydroxybenzimidazolylcobamide Co-methyltransferase: Msm_0515; [methyl-Co(III) methanol/glycine betaine-specific corrinoid protein]:coenzyme M methyltransferase: Msm_0518; methanol corrinoid protein: Msm_0516.
  D-Ribose 5-phosphate <=> 5-Phospho-alpha-D-ribose 1-diphosphate. ATP + D-Ribose 5-phosphate <=> AMP + 5-Phospho-alpha-D-ribose 1-diphosphate (R01049, EC 2.7.6.1). Catalysed by ribose-phosphate pyrophosphokinase: Msm_1577.
  Pyruvate => Acetyl-CoA. Pyruvate + CoA + NAD+ <=> Acetyl-CoA + CO2 + NADH + H+ (R00209, EC 1.2.1.104). Catalysed by dihydrolipoyl dehydrogenase: Msm_0637.
  (S)-3-Hydroxybutanoyl-CoA <=> Acetoacetyl-CoA. (S)-3-Hydroxybutanoyl-CoA + NADP+ <=> Acetoacetyl-CoA + NADPH + H+ (R01976, EC 1.1.1.157). Catalysed by 3-hydroxybutyryl-CoA dehydrogenase: Msm_0965.
  2-Oxoglutarate => Succinyl-CoA. 2-Oxoglutarate + CoA + NAD+ <=> Succinyl-CoA + CO2 + NADH + H+ (R08549, EC 1.2.1.105). Catalysed by dihydrolipoyl dehydrogenase: Msm_0637.
  Formylmethanofuran => Formate. Formylmethanofuran + H2O <=> Formate + Methanofuran (R08060, EC 1.2.7.12). Catalysed by formylmethanofuran dehydrogenase subunit A: Msm_1413; formylmethanofuran dehydrogenase subunit B: Msm_1412; formylmethanofuran dehydrogenase subunit C: Msm_1414; formylmethanofuran dehydrogenase subunit D: Msm_1411; 4Fe-4S ferredoxin: Msm_1408; 4Fe-4S ferredoxin: Msm_0783, Msm_1409; 4Fe-4S ferredoxin: Msm_1410.
  Formate => CO2. Formate + Coenzyme F420 <=> CO2 + Reduced coenzyme F420 (R10797, EC 1.17.98.3). Catalysed by formate dehydrogenase (coenzyme F420) beta subunit: Msm_1405, Msm_1462; formate dehydrogenase (coenzyme F420) alpha subunit: Msm_1404, Msm_1463.
  Links Coenzyme M + 5-Methyl-H4SPT and 2-(Methylthio)ethanesulfonate + Tetrahydrosarcinapterin. 5-Methyl-H4SPT + Coenzyme M + 2 Sodium cation(side 1) <=> Tetrahydrosarcinapterin + 2-(Methylthio)ethanesulfonate + 2 Sodium cation(side 2) (R12291, EC 7.2.1.4). Catalysed by tetrahydromethanopterin S-methyltransferase subunit A: Msm_1010; tetrahydromethanopterin S-methyltransferase subunit B: Msm_1011; tetrahydromethanopterin S-methyltransferase subunit C: Msm_1012; tetrahydromethanopterin S-methyltransferase subunit D: Msm_1013; tetrahydromethanopterin S-methyltransferase subunit E: Msm_1014; tetrahydromethanopterin S-methyltransferase subunit F: Msm_1009; tetrahydromethanopterin S-methyltransferase subunit G: Msm_1008; tetrahydromethanopterin S-methyltransferase subunit H: Msm_0627, Msm_1007.
  Formaldehyde => 5,10-Methylenetetrahydromethanopterin. 5,6,7,8-Tetrahydromethanopterin + Formaldehyde <=> 5,10-Methylenetetrahydromethanopterin + H2O (R08058, EC 4.2.1.147). Catalysed by bifunctional enzyme Fae/Hps: Msm_1213.

Modules complete in this genome:
  Cysteine biosynthesis, serine => cysteine (M00021)
  Methanogenesis, methanol => methane (M00356)
  PRPP biosynthesis, ribose-5P => PRPP (M00005)
  Methanogenesis, CO2 => methane (M00567)
  Pentose phosphate pathway, archaea, fructose-6P => ribose-5P (M00580)
  Pyruvate oxidation, pyruvate => acetyl-CoA (M00307)
